Glycosphingolipid biosynthesis-ganglio series in Homo sapiens
Subsystem of model_modified (SysBioChalmers/EnzymeConstrained_humanModels), a genome-scale metabolic model of Homo sapiens. It holds 26 reactions and 23 genes.

- LacCer pool + UDP-N-acetyl-D-galactosamine → GA2 + H+ + UDP in the cytosol. (N-Acetylneuraminyl)-Galactosylglucosylceramide N-Acetylgalactosaminyltransferase (EC 2.4.1.92), encoded by B4GALNT1.
- GA2 + UDP-galactose → GA1 + H+ + UDP in the cytosol. Ganglioside Galactosyltransferase (EC 2.4.1.62), encoded by B3GALT4.
- CMP-N-acetylneuraminate + GA1 → CMP + GM1b + H+ in the cytosol. Beta-Galactoside Alpha-2, 3-Sialyltransferase (EC 2.4.99.4), encoded by ST3GAL1 or ST3GAL4 or ST3GAL2.
- CMP-N-acetylneuraminate + GM1b → CMP + GD1c + H+ in the cytosol. HMR 0822 (EC 2.4.99.-), encoded by ST8SIA5.
- CMP-N-acetylneuraminate + GM1b → CMP + GD1a + H+ in the cytosol. HMR 0823 (EC 2.4.99.-, 2.4.99.7), encoded by ST6GALNAC5 or ST6GALNAC4 or ST6GALNAC6 or ST6GALNAC3.
- CMP-N-acetylneuraminate + GD1a → CMP + GT1a + H+ in the cytosol. HMR 0839 (EC 2.4.99.-), encoded by ST8SIA5.
- CMP-N-acetylneuraminate + GT1a → CMP + GQ1b + H+ in the cytosol. Alpha-N-Acetylneuraminate Alpha-2, 8-Sialyltransferase (EC 2.4.99.8), encoded by ST8SIA1.
- GQ1b + H2O → GT1b + N-acetylneuraminate in the cytosol. Exo-Alpha-Sialidase (EC 3.2.1.18), encoded by NEU3 or NEU4 or NEU1.
- GT1b + H2O → GD1b + N-acetylneuraminate in the cytosol. HMR_0845 (EC 3.2.1.18), encoded by NEU3 or NEU4 or NEU1.
- CMP-N-acetylneuraminate + GT1b → CMP + GQ1b + H+ in the cytosol. HMR 0846 (EC 2.4.99.-), encoded by ST8SIA5.
- CMP-N-acetylneuraminate + GD1a → CMP + GT1b + H+ in the cytosol. Alpha-N-Acetylneuraminate Alpha-2, 8-Sialyltransferase (EC 2.4.99.8), encoded by ST8SIA1.
- GA1 + H2O → GA2 + galactose in the cytosol. Beta-Galactosidase (EC 3.2.1.23), encoded by LCT or GLB1L or GLB1 or TMPPE.
- GA2 + H2O → LacCer pool + N-acetylgalactosamine in the cytosol. Beta-N-Acetylhexosaminidase (EC 3.2.1.52), encoded by HEXB or HEXD or HEXA.
- CMP-N-acetylneuraminate + LacCer pool → CMP + GM3 + H+ in the cytosol. Lactosylceramide Alpha-2, 3-Sialyltransferase (EC 2.4.99.9), encoded by ST3GAL5.
- GM3 + UDP-N-acetyl-D-galactosamine → GM2 + UDP in the cytosol. (N-Acetylneuraminyl)-Galactosylglucosylceramide N-Acetylgalactosaminyltransferase (EC 2.4.1.92), encoded by B4GALNT1.
- GM2 + H2O → GM3 + N-acetylgalactosamine in the cytosol. Beta-N-Acetylhexosaminidase (EC 3.2.1.52), encoded by HEXB or HEXD or HEXA.
- CMP-N-acetylneuraminate + GM3 → CMP + GD3 + H+ in the cytosol. Alpha-N-Acetylneuraminate Alpha-2, 8-Sialyltransferase (EC 2.4.99.8), encoded by ST8SIA1.
- GD3 + UDP-N-acetyl-D-galactosamine → GD2 + H+ + UDP in the cytosol. (N-Acetylneuraminyl)-Galactosylglucosylceramide N-Acetylgalactosaminyltransferase (EC 2.4.1.92), encoded by B4GALNT1.
- GD2 + UDP-galactose → GD1b + H+ + UDP in the cytosol. Ganglioside Galactosyltransferase (EC 2.4.1.62), encoded by B3GALT4.
- CMP-N-acetylneuraminate + GD3 → CMP + GT3 + H+ in the cytosol. Alpha-N-Acetylneuraminate Alpha-2, 8-Sialyltransferase (EC 2.4.99.8, 2.4.99.-), encoded by ST8SIA5 or ST8SIA1.
- GT3 + UDP-N-acetyl-D-galactosamine → GT2 + H+ + UDP in the cytosol. HMR_0856 (EC 2.4.1.92), encoded by B4GALNT1.
- GM2 + UDP-galactose → GM1 + UDP in the cytosol. Ganglioside Galactosyltransferase (EC 2.4.1.62), encoded by B3GALT4.
- CMP-N-acetylneuraminate + GM1 → CMP + GD1a in the cytosol. Beta-Galactoside Alpha-2, 3-Sialyltransferase (EC 2.4.99.4), encoded by ST3GAL1 or ST3GAL4 or ST3GAL2.
- CMP-N-acetylneuraminate + GM2 → CMP + GD2 in the cytosol. Alpha-N-Acetylneuraminate Alpha-2, 8-Sialyltransferase (EC 2.4.99.8), encoded by ST8SIA1.
- CMP-N-acetylneuraminate + GA2 → CMP + GM2 in the cytosol. Lactosylceramide Alpha-2, 3-Sialyltransferase (EC 2.4.99.9), encoded by ST6GALNAC2 or ST3GAL5.
- CMP-N-acetylneuraminate + GA1 → CMP + GM1 in the cytosol. Lactosylceramide Alpha-2, 3-Sialyltransferase (EC 2.4.99.9), encoded by ST3GAL5.